SRR9206217.asm1 (Gibbons-Lab/2021_microbiome_course_data): Anaplerotic Reactions
Organism: an organism or community that the file does not name
5 reactions and 5 genes.
The model file names no subsystems; reactions are grouped by the subsystem or pathway that their identifiers have in BiGG, VMH, KEGG or MetaCyc, so a group may be only a fragment of its pathway.

reaction | equation | compartment | EC | gene rule | PMID
Malic enzyme (NAD) | L-Malate + Nicotinamide adenine dinucleotide => CO2 + Nicotinamide adenine dinucleotide - reduced + Pyruvate | cytosol | 1.1.1.38, 1.1.1.39 | k141_40_48 | -
Malic enzyme (NADP) | L-Malate + Nicotinamide adenine dinucleotide phosphate => CO2 + Nicotinamide adenine dinucleotide phosphate - reduced + Pyruvate | cytosol | 1.1.1.40 | k141_40_48 | -
Inorganic diphosphatase | H2O + Diphosphate => H+ + 2 Phosphate | cytosol | 3.6.1.1 | k141_104_24 or k141_57_21 or k141_89_234 | -
Inorganic triphosphatase | H2O + Inorganic triphosphate => H+ + Phosphate + Diphosphate | cytosol | 3.6.1.25 | k141_89_234 | -
Phosphoenolpyruvate carboxykinase | ATP + Oxaloacetate => ADP + CO2 + Phosphoenolpyruvate | cytosol | 4.1.1.49 | k141_68_54 | -

Genes: k141_40_48, k141_104_24, k141_57_21, k141_89_234, k141_68_54